# Metabolic pathways - Chelativorans sp. AA-79 (part 5 of 9)
KEGG pathway chea01100
Organism: Chelativorans sp. AA-79 (Prokaryotes > Bacteria > Alphaproteobacteria > Chelativorans)
Genes are placed on KEGG's reference pathway by orthology. The organism may not use every step.

## Thiamine biosynthesis, prokaryotes, AIR (+ DXP/glycine) => TMP/TPP (module M00895, partly present)
5. 2-[(2R,5Z)-2-Carboxy-4-methylthiazol-5(2H)-ylidene]ethyl phosphate <=> 2-(2-Carboxy-4-methylthiazol-5-yl)ethyl phosphate. Reaction R09977. No gene is listed for this step.
6. New starting compound: Aminoimidazole ribotide <=> 4-Amino-2-methyl-5-(phosphooxymethyl)pyrimidine. Aminoimidazole ribotide + S-Adenosyl-L-methionine <=> 4-Amino-2-methyl-5-(phosphooxymethyl)pyrimidine + 5'-Deoxyadenosine + L-Methionine + Formate + CO (R03472, EC 4.1.99.17). Catalysed by phosphomethylpyrimidine synthase: thiC (PVE73_22830).
7. 4-Amino-2-methyl-5-(phosphooxymethyl)pyrimidine <=> 4-Amino-5-hydroxymethyl-2-methylpyrimidine diphosphate. ATP + 4-Amino-2-methyl-5-(phosphooxymethyl)pyrimidine <=> ADP + 4-Amino-5-hydroxymethyl-2-methylpyrimidine diphosphate (R04509, EC 2.7.4.7). Catalysed by hydroxymethylpyrimidine/phosphomethylpyrimidine kinase: PVE73_22855.
8. 4-Amino-5-hydroxymethyl-2-methylpyrimidine diphosphate + 2-(2-Carboxy-4-methylthiazol-5-yl)ethyl phosphate <=> Thiamin monophosphate. 4-Amino-5-hydroxymethyl-2-methylpyrimidine diphosphate + 2-(2-Carboxy-4-methylthiazol-5-yl)ethyl phosphate <=> Thiamin monophosphate + Diphosphate + CO2 (R10712, EC 2.5.1.3). Catalysed by thiamine-phosphate pyrophosphorylase: PVE73_03195, PVE73_22850.
9. Thiamin monophosphate <=> Thiamin diphosphate. Reaction R00617. No gene is listed for this step.

## Methylcitrate cycle (module M00982, partly present)
1. Oxaloacetate + Propanoyl-CoA <=> 2-Methylcitrate. Reaction R00931. No gene is listed for this step.
2. 2-Methylcitrate <=> 2-Methyl-trans-aconitate. Reaction R11263. No gene is listed for this step.
3. 2-Methyl-trans-aconitate <=> (Z)-But-2-ene-1,2,3-tricarboxylate. Reaction R11264. No gene is listed for this step.
4. (Z)-But-2-ene-1,2,3-tricarboxylate <=> (2S,3R)-3-Hydroxybutane-1,2,3-tricarboxylate. (2S,3R)-3-Hydroxybutane-1,2,3-tricarboxylate <=> (Z)-But-2-ene-1,2,3-tricarboxylate + H2O (R04425, EC 4.2.1.99). Catalysed by aconitate hydratase A / 2-methylisocitrate dehydratase: acnA.
5. (2S,3R)-3-Hydroxybutane-1,2,3-tricarboxylate <=> Succinate. (2S,3R)-3-Hydroxybutane-1,2,3-tricarboxylate <=> Pyruvate + Succinate (R00409, EC 4.1.3.30). Catalysed by isocitrate/methylisocitrate lyase: aceA; methylisocitrate lyase: prpB (PVE73_06810).
6. Succinate <=> Fumarate. Reaction R02164 (sdhA, PVE73_02945, sdhC, sdhD), as in step 8 of module M00009.
7. Fumarate <=> (S)-Malate. Reaction R01082 (PVE73_08365, PVE73_22060, PVE73_08370, PVE73_22065, fumC), as in step 9 of module M00009.
8. (S)-Malate <=> Oxaloacetate. Reaction R00342 (mdh), as in step 10 of module M00009.

## Pantothenate biosynthesis, valine/L-aspartate => pantothenate (module M00119, partly present)
1. L-Valine <=> 3-Methyl-2-oxobutanoic acid. Reaction R01214 (PVE73_17455), as in step 5 of module M00019.
2. 3-Methyl-2-oxobutanoic acid <=> 2-Dehydropantoate. 5,10-Methylenetetrahydrofolate + 3-Methyl-2-oxobutanoic acid + H2O <=> Tetrahydrofolate + 2-Dehydropantoate (R01226, EC 2.1.2.11). Catalysed by 3-methyl-2-oxobutanoate hydroxymethyltransferase: panB (PVE73_06370), PVE73_20335.
3. 2-Dehydropantoate <=> (R)-Pantoate. (R)-Pantoate + NADP+ <=> 2-Dehydropantoate + NADPH + H+ (R02472, EC 1.1.1.169). Catalysed by 2-dehydropantoate 2-reductase: PVE73_25355.
4. New starting compound: L-Aspartate <=> beta-Alanine. Reaction R00489. No gene is listed for this step.
5. (R)-Pantoate + beta-Alanine <=> Pantothenate. ATP + (R)-Pantoate + beta-Alanine <=> AMP + Diphosphate + Pantothenate (R02473, EC 6.3.2.1). Catalysed by pantoate--beta-alanine ligase: panC (PVE73_06365).

## Assimilatory sulfate reduction, sulfate => H2S (module M00176, partly present)
1. Sulfate <=> Adenylyl sulfate. ATP + Sulfate <=> Diphosphate + Adenylyl sulfate (R00529, EC 2.7.7.4). Catalysed by bifunctional enzyme CysN/CysC: cysN (PVE73_17025); sulfate adenylyltransferase subunit 2: cysD (PVE73_17030).
2. Adenylyl sulfate <=> 3'-Phosphoadenylyl sulfate. ATP + Adenylyl sulfate <=> ADP + 3'-Phosphoadenylyl sulfate (R00509, EC 2.7.1.25). Catalysed by bifunctional enzyme CysN/CysC: cysN.
3. 3'-Phosphoadenylyl sulfate <=> Sulfite. Thioredoxin + 3'-Phosphoadenylyl sulfate <=> Thioredoxin disulfide + Sulfite + Adenosine 3',5'-bisphosphate (R02021, EC 1.8.4.8). Catalysed by phosphoadenosine phosphosulfate reductase: PVE73_25475.
4. Sulfite <=> Hydrogen sulfide. Hydrogen sulfide + 3 NADP+ + 3 H2O <=> Sulfite + 3 NADPH + 3 H+ (R00858, EC 1.8.1.2). Catalysed by sulfite reductase (NADPH) hemoprotein beta-component: PVE73_25470.

## Denitrification, nitrate => nitrogen (module M00529, partly present)
1. Nitrate <=> Nitrite. Reaction R00798 (PVE73_21315, PVE73_21475, narH, PVE73_11355, narI), as in step 1 of module M00531.
2. Nitrite <=> Nitric oxide. Nitric oxide + H2O + Ferricytochrome c <=> Nitrite + Ferrocytochrome c + H+ (R00783, EC 1.7.2.1). Catalysed by nitrite reductase (NO-forming): nirK (PVE73_07790). Alternatively: Nitric oxide + H2O + Oxidized azurin <=> Nitrite + Reduced azurin + H+ (R00785, EC 1.7.2.1). Catalysed by nitrite reductase (NO-forming): nirK.
3. Nitric oxide <=> Nitrous oxide. 2 Nitric oxide + 2 Ferrocytochrome c + 2 H+ <=> Nitrous oxide + 2 Ferricytochrome c + H2O (R00294, EC 1.7.2.5). Catalysed by nitric oxide reductase subunit C: PVE73_21245; nitric oxide reductase subunit B: PVE73_21250.
4. Nitrous oxide <=> Nitrogen. Reaction R02804. No gene is listed for this step.

## Purine degradation, xanthine => urea (module M00546, partly present)
1. Xanthine <=> Urate. Reaction R02103 (PVE73_01920, PVE73_01915, xdhA, xdhB, PVE73_01910), as in step 7 of module M00958.
2. Urate <=> 5-Hydroxyisourate. Urate + NADH + H+ + Oxygen <=> 5-Hydroxyisourate + NAD+ + H2O (R09514, EC 1.14.13.113). Catalysed by FAD-dependent urate hydroxylase: PVE73_18215.
3. 5-Hydroxyisourate <=> 5-Hydroxy-2-oxo-4-ureido-2,5-dihydro-1H-imidazole-5-carboxylate. 5-Hydroxyisourate + H2O <=> 5-Hydroxy-2-oxo-4-ureido-2,5-dihydro-1H-imidazole-5-carboxylate (R06601, EC 3.5.2.17). Catalysed by 5-hydroxyisourate hydrolase: uraH (PVE73_04170).
4. 5-Hydroxy-2-oxo-4-ureido-2,5-dihydro-1H-imidazole-5-carboxylate <=> (S)-Allantoin. Reaction R06604. No gene is listed for this step.
5. (S)-Allantoin <=> Allantoate. (S)-Allantoin + H2O <=> Allantoate (R02425, EC 3.5.2.5). Catalysed by allantoinase: puuE (PVE73_04175).
6. Allantoate <=> Urea. Reaction R02422. No gene is listed for this step.

## Trehalose biosynthesis, D-glucose-1P => trehalose (module M00565, partly present)
1. D-Glucose 1-phosphate <=> ADP-glucose. Reaction R00948. No gene is listed for this step.
2. ADP-glucose <=> Amylose. Reaction R02421. No gene is listed for this step.
3. Amylose <=> Starch (R02110, EC 2.4.1.18). Catalysed by 1,4-alpha-glucan branching enzyme: glgB (PVE73_05590), PVE73_23425.
4. Starch <=> Maltodextrin. Starch + n H2O <=> (n+1) Maltodextrin (R11261, EC 3.2.1.68). Catalysed by isoamylase: glgX (PVE73_05595).
5. Maltodextrin <=> 1-alpha-D-[(1->4)-alpha-D-Glucosyl](n-1)-alpha-D-glucopyranoside (R01824, EC 5.4.99.15). Catalysed by (1->4)-alpha-D-glucan 1-alpha-D-glucosylmutase: treY (PVE73_05610).
6. 1-alpha-D-[(1->4)-alpha-D-Glucosyl](n-1)-alpha-D-glucopyranoside <=> alpha,alpha-Trehalose. 1-alpha-D-[(1->4)-alpha-D-Glucosyl](n-1)-alpha-D-glucopyranoside + H2O <=> alpha,alpha-Trehalose + Maltodextrin (R11256, EC 3.2.1.141). Catalysed by maltooligosyltrehalose trehalohydrolase: treZ (PVE73_05600).

## Phenylalanine biosynthesis, chorismate => phenylpyruvate => phenylalanine (module M00024, partly present)
1. Chorismate <=> Prephenate (R01715, EC 5.4.99.5). Catalysed by chorismate mutase: PVE73_01725.
2. Prephenate <=> Phenylpyruvate. Prephenate <=> Phenylpyruvate + H2O + CO2 (R01373, EC 4.2.1.51). Catalysed by prephenate dehydratase: PVE73_25785.
3. Phenylpyruvate <=> L-Phenylalanine. L-Phenylalanine + 2-Oxoglutarate <=> Phenylpyruvate + L-Glutamate (R00694, EC 2.6.1.1, 2.6.1.9). Catalysed by aspartate aminotransferase: PVE73_09815; histidinol-phosphate aminotransferase: hisC, PVE73_16420.

## GABA (gamma-Aminobutyrate) shunt (module M00027, partly present)
1. L-Glutamate <=> 4-Aminobutanoate. Reaction R00261. No gene is listed for this step.
2. 4-Aminobutanoate <=> Succinate semialdehyde. 4-Aminobutanoate + Pyruvate <=> Succinate semialdehyde + L-Alanine (R10178, EC 2.6.1.96). Catalysed by 4-aminobutyrate---pyruvate transaminase: PVE73_21580.
3. Succinate semialdehyde <=> Succinate. Succinate semialdehyde + NAD+ + H2O <=> Succinate + NADH + H+ (R00713, EC 1.2.1.16). Catalysed by succinate-semialdehyde dehydrogenase / glutarate-semialdehyde dehydrogenase: PVE73_05945, PVE73_11225. Alternatively: Succinate semialdehyde + NADP+ + H2O <=> Succinate + NADPH + H+ (R00714, EC 1.2.1.16, 1.2.1.79). Catalysed by succinate-semialdehyde dehydrogenase / glutarate-semialdehyde dehydrogenase: PVE73_05945, PVE73_11225.

## Methionine degradation (module M00035, partly present)
1. L-Methionine <=> S-Adenosyl-L-methionine. Orthophosphate + Diphosphate + S-Adenosyl-L-methionine <=> ATP + L-Methionine + H2O (R00177, EC 2.5.1.6). Catalysed by S-adenosylmethionine synthetase: metK (PVE73_25065).
2. S-Adenosyl-L-methionine <=> S-Adenosyl-L-homocysteine. S-Adenosyl-L-methionine + DNA cytosine <=> S-Adenosyl-L-homocysteine + 5-Methylcytosine in DNA (R04858, EC 2.1.1.37). Catalysed by DNA (cytosine-5)-methyltransferase 1: PVE73_01275.
3. S-Adenosyl-L-homocysteine <=> L-Homocysteine. S-Adenosyl-L-homocysteine + H2O <=> Adenosine + L-Homocysteine (R00192, EC 3.13.2.1). Catalysed by adenosylhomocysteinase: ahcY (PVE73_00175).
4. L-Serine + L-Homocysteine <=> L-Cystathionine. Reaction R01290. No gene is listed for this step.

## CMP-KDO biosynthesis, ribulose-5P => CMP-KDO (module M00063, partly present)
1. D-Ribulose 5-phosphate <=> D-Arabinose 5-phosphate. D-Arabinose 5-phosphate <=> D-Ribulose 5-phosphate (R01530, EC 5.3.1.13). Catalysed by arabinose-5-phosphate isomerase: PVE73_05220.
2. D-Arabinose 5-phosphate <=> 3-Deoxy-D-manno-octulosonate 8-phosphate. 3-Deoxy-D-manno-octulosonate 8-phosphate + Orthophosphate <=> Phosphoenolpyruvate + D-Arabinose 5-phosphate + H2O (R03254, EC 2.5.1.55). Catalysed by 2-dehydro-3-deoxyphosphooctonate aldolase (KDO 8-P synthase): kdsA (PVE73_13495).
3. 3-Deoxy-D-manno-octulosonate 8-phosphate <=> 3-Deoxy-D-manno-octulosonate. Reaction R03350. No gene is listed for this step.
4. 3-Deoxy-D-manno-octulosonate <=> CMP-3-deoxy-D-manno-octulosonate. CTP + 3-Deoxy-D-manno-octulosonate <=> Diphosphate + CMP-3-deoxy-D-manno-octulosonate (R03351, EC 2.7.7.38). Catalysed by 3-deoxy-manno-octulosonate cytidylyltransferase (CMP-KDO synthetase): PVE73_25780.

## Propanoyl-CoA metabolism, propanoyl-CoA => succinyl-CoA (module M00741, partly present)
1. Propanoyl-CoA <=> (S)-Methylmalonyl-CoA. ATP + Propanoyl-CoA + HCO3- <=> ADP + Orthophosphate + (S)-Methylmalonyl-CoA (R01859, EC 6.4.1.3). Catalysed by propionyl-CoA carboxylase beta subunit: PVE73_12965.
2. (S)-Methylmalonyl-CoA <=> (R)-Methylmalonyl-CoA. (R)-Methylmalonyl-CoA <=> (S)-Methylmalonyl-CoA (R02765, EC 5.1.99.1). Catalysed by methylmalonyl-CoA/ethylmalonyl-CoA epimerase: mce (PVE73_15650).
3. (R)-Methylmalonyl-CoA <=> Succinyl-CoA (R00833, EC 5.4.99.2). Catalysed by methylmalonyl-CoA mutase: PVE73_16880, scpA (PVE73_16885).

## Isoleucine biosynthesis, pyruvate => 2-oxobutanoate (module M00535, partly present)
1. Pyruvate <=> (R)-2-Methylmalate. Reaction R07399. No gene is listed for this step.
2. (R)-2-Methylmalate <=> 2-Methylmaleate. (R)-2-Methylmalate <=> 2-Methylmaleate + H2O (R03896, EC 4.2.1.35). Catalysed by 3-isopropylmalate/(R)-2-methylmalate dehydratase large subunit: leuC, PVE73_21995; 3-isopropylmalate/(R)-2-methylmalate dehydratase small subunit: leuD, PVE73_21990.
3. 2-Methylmaleate <=> D-erythro-3-Methylmalate. 2-Methylmaleate + H2O <=> D-erythro-3-Methylmalate (R03898, EC 4.2.1.35). Catalysed by 3-isopropylmalate/(R)-2-methylmalate dehydratase large subunit: leuC, PVE73_21995; 3-isopropylmalate/(R)-2-methylmalate dehydratase small subunit: leuD, PVE73_21990.
4. D-erythro-3-Methylmalate <=> 2-Oxobutanoate. 2-Oxobutanoate + CO2 + NADH + H+ <=> D-erythro-3-Methylmalate + NAD+ (R00994, EC 1.1.1.85). Catalysed by 3-isopropylmalate dehydrogenase: leuB.

## Ketone body biosynthesis, acetyl-CoA => acetoacetate/3-hydroxybutyrate/acetone (module M00088, partly present)
1. Acetyl-CoA <=> Acetoacetyl-CoA. Reaction R00238 (PVE73_00995, PVE73_02595, PVE73_10990, PVE73_24105), as in step 28 of module M00087.
2. Acetoacetyl-CoA + Acetyl-CoA <=> (S)-3-Hydroxy-3-methylglutaryl-CoA. Reaction R01978. No gene is listed for this step.
3. (S)-3-Hydroxy-3-methylglutaryl-CoA <=> Acetoacetate + Acetyl-CoA. Reaction R01360. No gene is listed for this step.
4. Acetoacetate <=> (R)-3-Hydroxybutanoate. (R)-3-Hydroxybutanoate + NAD+ <=> Acetoacetate + NADH + H+ (R01361, EC 1.1.1.30). Catalysed by 3-hydroxybutyrate dehydrogenase: PVE73_01750, PVE73_18425, PVE73_21865, PVE73_24450, PVE73_27455.
5. From the product of step 3: Acetoacetate <=> Acetone. Acetoacetate <=> Acetone + CO2 (R01366, EC 4.1.1.4). Catalysed by acetoacetate decarboxylase: PVE73_26490.

## Hydroxyproline degradation, trans-4-hydroxy-L-proline => 2-oxoglutarate (module M00948, partly present)
1. Hydroxyproline <=> cis-4-Hydroxy-D-proline (R03296, EC 5.1.1.8). Catalysed by 4-hydroxyproline epimerase: PVE73_06235.
2. cis-4-Hydroxy-D-proline <=> 1-Pyrroline-4-hydroxy-2-carboxylate. Reaction R11428. No gene is listed for this step.
3. 1-Pyrroline-4-hydroxy-2-carboxylate <=> 2,5-Dioxopentanoate. 1-Pyrroline-4-hydroxy-2-carboxylate + H2O <=> 2,5-Dioxopentanoate + Ammonia (R02280, EC 3.5.4.22). Catalysed by 1-pyrroline-4-hydroxy-2-carboxylate deaminase: PVE73_06225.
4. 2,5-Dioxopentanoate <=> 2-Oxoglutarate. 2,5-Dioxopentanoate + NADP+ + H2O <=> 2-Oxoglutarate + NADPH + H+ (R00264, EC 1.2.1.26, 1.2.1.3). Catalysed by aldehyde dehydrogenase (NAD+): PVE73_22225, PVE73_22615, PVE73_23460; 2,5-dioxopentanoate dehydrogenase: PVE73_16975.

## Ectoine degradation, ectoine => aspartate (module M00919, partly present)
1. Ectoine <=> N(alpha)-Acetyl-L-2,4-diaminobutyrate. Ectoine + H2O <=> N(alpha)-Acetyl-L-2,4-diaminobutyrate (R09800, EC 3.5.4.44). Catalysed by ectoine hydrolase: doeA (PVE73_06035).
2. N(alpha)-Acetyl-L-2,4-diaminobutyrate <=> L-2,4-Diaminobutanoate. Reaction R09801. No gene is listed for this step.
3. L-2,4-Diaminobutanoate <=> L-Aspartate 4-semialdehyde. Reaction R06977 (ectB, PVE73_05985), as in step 3 of module M00033.
4. L-Aspartate 4-semialdehyde <=> L-Aspartate. L-Aspartate 4-semialdehyde + NAD+ + H2O <=> L-Aspartate + NADH + H+ (R09805, EC 1.2.1.-). Catalysed by aspartate-semialdehyde dehydrogenase: PVE73_05995.

## Thiamine salvage pathway, HMP/HET => TMP (module M00899, partly present)
1. 5-(2-Hydroxyethyl)-4-methylthiazole <=> 4-Methyl-5-(2-phosphooxyethyl)thiazole. Reaction R04448. No gene is listed for this step.
2. New starting compound: 4-Amino-5-hydroxymethyl-2-methylpyrimidine <=> 4-Amino-2-methyl-5-(phosphooxymethyl)pyrimidine. ATP + 4-Amino-5-hydroxymethyl-2-methylpyrimidine <=> ADP + 4-Amino-2-methyl-5-(phosphooxymethyl)pyrimidine (R03471, EC 2.7.1.49). Catalysed by hydroxymethylpyrimidine/phosphomethylpyrimidine kinase: PVE73_22855.
3. 4-Amino-2-methyl-5-(phosphooxymethyl)pyrimidine <=> 4-Amino-5-hydroxymethyl-2-methylpyrimidine diphosphate. Reaction R04509 (PVE73_22855), as in step 7 of module M00895.
4. 4-Amino-5-hydroxymethyl-2-methylpyrimidine diphosphate + 4-Methyl-5-(2-phosphooxyethyl)thiazole <=> Thiamin monophosphate. 4-Amino-5-hydroxymethyl-2-methylpyrimidine diphosphate + 4-Methyl-5-(2-phosphooxyethyl)thiazole <=> Diphosphate + Thiamin monophosphate (R03223, EC 2.5.1.3). Catalysed by thiamine-phosphate pyrophosphorylase: PVE73_03195, PVE73_22850.

## Dimethylsulfoniopropionate (DMSP) degradation, demethylation pathway, DMSP => methanethiol (module M00990, partly present)
1. S,S-Dimethyl-beta-propiothetin <=> 3-(Methylthio)propanoate. Reaction R10333. No gene is listed for this step.
2. 3-(Methylthio)propanoate <=> 3-(Methylthio)propanoyl-CoA. ATP + 3-(Methylthio)propanoate + CoA <=> AMP + Diphosphate + 3-(Methylthio)propanoyl-CoA (R10820, EC 6.2.1.44). Catalysed by 3-(methylthio)propionyl---CoA ligase: PVE73_09560.
3. 3-(Methylthio)propanoyl-CoA <=> 3-(Methylthio)acryloyl-CoA. 3-(Methylthio)propanoyl-CoA + Acceptor <=> 3-(Methylthio)acryloyl-CoA + Reduced acceptor (R11130, EC 1.3.99.41). Catalysed by 3-(methylsulfanyl)propanoyl-CoA dehydrogenase: PVE73_17345, PVE73_24110.
4. 3-(Methylthio)acryloyl-CoA <=> Methanethiol + Acetaldehyde. 3-(Methylthio)acryloyl-CoA + 2 H2O <=> Acetaldehyde + Methanethiol + CoA + CO2 (R10936, EC 4.2.1.155). Catalysed by (methylthio)acryloyl-CoA hydratase: PVE73_06185.

## UDP-MurNAc biosynthesis, anhMurNAc => UDP-MurNAc (module M00996, partly present)
1. 1,6-Anhydro-N-acetyl-beta-muramate <=> N-Acetylmuramic acid 6-phosphate. ATP + 1,6-Anhydro-N-acetyl-beta-muramate + H2O <=> ADP + N-Acetylmuramic acid 6-phosphate (R12755, EC 2.7.1.170). Catalysed by anhydro-N-acetylmuramic acid kinase: PVE73_10130.
2. N-Acetylmuramic acid 6-phosphate <=> N-Acetylmuramate. Reaction R11785. No gene is listed for this step.
3. N-Acetylmuramate <=> N-Acetylmuramic acid alpha-1-phosphate. N-Acetylmuramate + ATP <=> N-Acetylmuramic acid alpha-1-phosphate + ADP (R11024, EC 2.7.1.221). Catalysed by N-acetylmuramate 1-kinase: tsaE (PVE73_00185).
4. N-Acetylmuramic acid alpha-1-phosphate <=> UDP-N-acetylmuramate. N-Acetylmuramic acid alpha-1-phosphate + UTP <=> UDP-N-acetylmuramate + Diphosphate (R11025, EC 2.7.7.99). Catalysed by N-acetyl-alpha-D-muramate 1-phosphate uridylyltransferase: PVE73_00190.

## C10-C20 isoprenoid biosynthesis, bacteria (module M00364, partly present)
1. Dimethylallyl diphosphate + Isopentenyl diphosphate <=> Geranyl diphosphate. Dimethylallyl diphosphate + Isopentenyl diphosphate <=> Diphosphate + Geranyl diphosphate (R01658, EC 2.5.1.1). Catalysed by farnesyl diphosphate synthase: PVE73_02415.
2. Geranyl diphosphate + Isopentenyl diphosphate <=> trans,trans-Farnesyl diphosphate. Geranyl diphosphate + Isopentenyl diphosphate <=> Diphosphate + trans,trans-Farnesyl diphosphate (R02003, EC 2.5.1.10). Catalysed by farnesyl diphosphate synthase: PVE73_02415.
3. trans,trans-Farnesyl diphosphate + Isopentenyl diphosphate <=> Geranylgeranyl diphosphate. Reaction R02061. No gene is listed for this step.

## Galactose degradation, Leloir pathway, galactose => alpha-D-glucose-1P (module M00632, partly present)
1. D-Galactose <=> alpha-D-Galactose (R10619, EC 5.1.3.3). Catalysed by aldose 1-epimerase: PVE73_20345.
2. alpha-D-Galactose <=> alpha-D-Galactose 1-phosphate. Reaction R01092. No gene is listed for this step.
3. alpha-D-Galactose 1-phosphate + UDP-glucose <=> UDP-alpha-D-galactose + D-Glucose 1-phosphate. Reaction R00955. No gene is listed for this step.
4. UDP-alpha-D-galactose <=> UDP-glucose. UDP-glucose <=> UDP-alpha-D-galactose (R00291, EC 5.1.3.2). Catalysed by UDP-glucose 4-epimerase: PVE73_09105, galE (PVE73_17070).

## Glycogen degradation, glycogen => glucose-6P (module M00855, partly present)
1. Starch <=> D-Glucose 1-phosphate. Starch + Orthophosphate <=> Amylose + D-Glucose 1-phosphate (R02111, EC 2.4.1.1). Catalysed by glycogen phosphorylase: glgP (PVE73_07835); 4-alpha-glucanotransferase: malQ (PVE73_05605).
2. D-Glucose 1-phosphate <=> D-Glucose 6-phosphate (R08639, EC 5.4.2.2). Catalysed by phosphomannomutase / phosphoglucomutase: PVE73_17040.

## UDP-QuiNAc biosynthesis, UDP-GlcNAc => UDP-QuiNAc (module M01009, partly present)
1. UDP-N-acetyl-alpha-D-glucosamine <=> UDP-2-acetamido-4-dehydro-2,6-dideoxyglucose. Reaction R10266. No gene is listed for this step.
2. UDP-2-acetamido-4-dehydro-2,6-dideoxyglucose <=> UDP-2-acetamido-2,6-dideoxy-alpha-D-glucose. UDP-2-acetamido-4-dehydro-2,6-dideoxyglucose + NADPH + H+ <=> UDP-2-acetamido-2,6-dideoxy-alpha-D-glucose + NADP+ (R12556, EC 1.1.1.426). Catalysed by UDP-N-acetyl-alpha-D-quinovosamine dehydrogenase: PVE73_03175. Alternatively: UDP-2-acetamido-4-dehydro-2,6-dideoxyglucose + NADH + H+ <=> UDP-2-acetamido-2,6-dideoxy-alpha-D-glucose + NAD+ (R12760, EC 1.1.1.426). Catalysed by UDP-N-acetyl-alpha-D-quinovosamine dehydrogenase: PVE73_03175.

## Further reactions
- 3-Hydroxypropionyl-CoA <=> Propenoyl-CoA. 3-Hydroxypropionyl-CoA <=> Propenoyl-CoA + H2O (R03045, EC 4.2.1.116, 4.2.1.17). Catalysed by enoyl-CoA hydratase: PVE73_25860; 3-hydroxyacyl-CoA dehydrogenase / enoyl-CoA hydratase / 3-hydroxybutyryl-CoA epimerase: PVE73_10995, PVE73_24100; 3-hydroxypropionyl-coenzyme A dehydratase: PVE73_27620.
- Propenoyl-CoA <=> Propanoyl-CoA. Propanoyl-CoA + NADP+ <=> Propenoyl-CoA + NADPH + H+ (R00919, EC 1.3.1.-). Catalysed by acrylyl-CoA reductase (NADPH): PVE73_00810, PVE73_09555.
- Catechol <=> 2-Hydroxymuconate semialdehyde. Catechol + Oxygen <=> 2-Hydroxymuconate semialdehyde (R00816, EC 1.13.11.2). Catalysed by catechol 2,3-dioxygenase: PVE73_12385.
- 2-Hydroxymuconate semialdehyde <=> 2-Hydroxy-2,4-pentadienoate. 2-Hydroxy-2,4-pentadienoate + Formate <=> 2-Hydroxymuconate semialdehyde + H2O (R02604, EC 3.7.1.9). Catalysed by 2-hydroxymuconate-semialdehyde hydrolase: PVE73_26310.
- 4-Methylcatechol <=> 2-Hydroxy-5-methyl-cis,cis-muconic semialdehyde. 4-Methylcatechol + Oxygen <=> 2-Hydroxy-5-methyl-cis,cis-muconic semialdehyde (R05295, EC 1.13.11.2). Catalysed by catechol 2,3-dioxygenase: PVE73_12385.
- 2-Hydroxy-5-methyl-cis,cis-muconic semialdehyde <=> 2-Hydroxy-cis-hex-2,4-dienoate. 2-Hydroxy-5-methyl-cis,cis-muconic semialdehyde + H2O <=> Formate + 2-Hydroxy-cis-hex-2,4-dienoate (R05865, EC 3.7.1.9). Catalysed by 2-hydroxymuconate-semialdehyde hydrolase: PVE73_26310.
- Acetoacetyl-CoA <=> (R)-3-Hydroxybutanoyl-CoA. (R)-3-Hydroxybutanoyl-CoA + NADP+ <=> Acetoacetyl-CoA + NADPH + H+ (R01977, EC 1.1.1.36). Catalysed by acetoacetyl-CoA reductase: phbB (PVE73_02600).
- (2S)-Ethylmalonyl-CoA <=> (2R)-Ethylmalonyl-CoA (R09979, EC 5.1.99.1). Catalysed by methylmalonyl-CoA/ethylmalonyl-CoA epimerase: mce.
- 2-Oxoglutarate <=> L-Glutamate. L-Glutamate + NADP+ + H2O <=> 2-Oxoglutarate + Ammonia + NADPH + H+ (R00248, EC 1.4.1.13). Catalysed by glutamate synthase (NADPH) large chain: gltB (PVE73_05190); glutamate synthase (NADPH) small chain: PVE73_05195.
- 5'-Methylthioadenosine <=> 5-Methylthio-D-ribose. 5'-Methylthioadenosine + H2O <=> Adenine + 5-Methylthio-D-ribose (R01401, EC 3.2.2.9). Catalysed by adenosylhomocysteine nucleosidase: PVE73_24275.
- 5'-Methylthioadenosine <=> S-Methyl-5-thio-D-ribose 1-phosphate. 5'-Methylthioadenosine + Orthophosphate <=> Adenine + S-Methyl-5-thio-D-ribose 1-phosphate (R01402, EC 2.4.2.28). Catalysed by purine-nucleoside/S-methyl-5'-thioadenosine phosphorylase / adenosine deaminase: pgeF.
- Geranylgeranyl diphosphate <=> Prephytoene diphosphate. 2 Geranylgeranyl diphosphate <=> Diphosphate + Prephytoene diphosphate (R02065, EC 2.5.1.32). Catalysed by 15-cis-phytoene synthase: PVE73_14380.
- Prephytoene diphosphate <=> 15-cis-Phytoene. Prephytoene diphosphate <=> Diphosphate + 15-cis-Phytoene (R04218, EC 2.5.1.32). Catalysed by 15-cis-phytoene synthase: PVE73_14380.
- trans-Anhydromevalonate 5-phosphate <=> Isopentenyl phosphate. trans-Anhydromevalonate 5-phosphate <=> Isopentenyl phosphate + CO2 (R12895, EC 4.1.1.126). Catalysed by flavin prenyltransferase: PVE73_21295.
- (5S,6S)-6-Amino-5-hydroxycyclohexa-1,3-diene-1-carboxylate <=> (1R,6S)-6-Amino-5-oxocyclohex-2-ene-1-carboxylate (R09707, EC 5.3.3.17). Catalysed by trans-2,3-dihydro-3-hydroxyanthranilate isomerase: PVE73_10950.
- 5-Oxopentanoate <=> Glutarate. 5-Oxopentanoate + NAD+ + H2O <=> Glutarate + NADH + H+ (R02401, EC 1.2.1.20). Catalysed by succinate-semialdehyde dehydrogenase / glutarate-semialdehyde dehydrogenase: PVE73_05945, PVE73_11225.
- Glutarate <=> Glutaryl-CoA. Glutarate + Succinyl-CoA <=> Glutaryl-CoA + Succinate (R13035, EC 2.8.3.-). Catalysed by glutaryl-CoA transferase: PVE73_10485, PVE73_22050.
- Glutaryl-CoA <=> Crotonoyl-CoA. Glutaryl-CoA + Electron-transferring flavoprotein <=> Crotonoyl-CoA + Reduced electron-transferring flavoprotein + CO2 (R02488, EC 1.3.8.6). Catalysed by glutaryl-CoA dehydrogenase: PVE73_05940.
- L-Pipecolate <=> (S)-2,3,4,5-Tetrahydropyridine-2-carboxylate. (S)-2,3,4,5-Tetrahydropyridine-2-carboxylate <=> L-Pipecolate (R08414). Catalysed by L-pipecolate oxidase: PVE73_03890.
- Hydrogenobyrinate a,c diamide <=> Cob(II)yrinate a,c diamide. Hydrogenobyrinate a,c diamide + Cobalt ion + ATP + H2O <=> Cob(II)yrinate a,c diamide + Orthophosphate + ADP + H+ (R05227, EC 6.6.1.2). Catalysed by cobaltochelatase CobS: cobS (PVE73_03660); cobaltochelatase CobT: cobT (PVE73_03650).
- D-Glycerate <=> 2-Phospho-D-glycerate. D-Glycerate + ATP <=> 2-Phospho-D-glycerate + ADP (R08572, EC 2.7.1.165). Catalysed by glycerate 2-kinase: PVE73_04135.
- D-Ribulose 1-phosphate <=> Glycerone phosphate. D-Ribulose 1-phosphate <=> Glycerone phosphate + Glycolaldehyde (R12696, EC 4.1.2.17). Catalysed by L-fuculose-phosphate aldolase: PVE73_09590, PVE73_21885.
- Demethylmenaquinol <=> Menaquinol. Demethylmenaquinol + S-Adenosyl-L-methionine <=> Menaquinol + S-Adenosyl-L-homocysteine (R09736, EC 2.1.1.163). Catalysed by demethylmenaquinone methyltransferase / 2-methoxy-6-polyprenyl-1,4-benzoquinol methylase: ubiE.
- 2-Polyprenyl-6-methoxyphenol <=> 2-Methoxy-6-all-trans-polyprenyl-1,4-benzoquinol. 2-Polyprenyl-6-methoxyphenol + Oxygen <=> 2-Methoxy-6-all-trans-polyprenyl-1,4-benzoquinol + H2O (R12658, EC 1.14.13.-). Catalysed by 2-octaprenyl-6-methoxyphenol hydroxylase: PVE73_02925, PVE73_13165.
- Xylitol <=> D-Xylulose. Xylitol + NAD+ <=> D-Xylulose + NADH + H+ (R01896, EC 1.1.1.14, 1.1.1.9). Catalysed by L-iditol 2-dehydrogenase: PVE73_23470; D-xylulose reductase: PVE73_08575.
- D-Xylulose <=> D-Xylulose 5-phosphate. ATP + D-Xylulose <=> ADP + D-Xylulose 5-phosphate (R01639, EC 2.7.1.17). Catalysed by xylulokinase: xylB (PVE73_04235), PVE73_23475.
- Cob(II)yrinate a,c diamide <=> Adenosyl cobyrinate a,c diamide. 2 ATP + 2 Cob(II)yrinate a,c diamide + [Reduced NADPH---hemoprotein reductase] <=> 2 Triphosphate + 2 Adenosyl cobyrinate a,c diamide + [Oxidized NADPH---hemoprotein reductase] (R12184, EC 2.5.1.17). Catalysed by cob(I)alamin adenosyltransferase: PVE73_03830.
- Adenosyl cobyrinate a,c diamide <=> Adenosyl cobyrinate hexaamide. Adenosyl cobyrinate a,c diamide + 4 L-Glutamine + 4 ATP + 4 H2O <=> Adenosyl cobyrinate hexaamide + 4 L-Glutamate + 4 Orthophosphate + 4 ADP (R05225, EC 6.3.5.10). Catalysed by adenosylcobyric acid synthase: PVE73_11150.
- Dimethylbenzimidazole <=> N1-(5-Phospho-alpha-D-ribosyl)-5,6-dimethylbenzimidazole. Nicotinate D-ribonucleotide + Dimethylbenzimidazole <=> Nicotinate + N1-(5-Phospho-alpha-D-ribosyl)-5,6-dimethylbenzimidazole + H+ (R04148, EC 2.4.2.21). Catalysed by nicotinate-nucleotide--dimethylbenzimidazole phosphoribosyltransferase: PVE73_13990.
- trans-Cinnamate <=> cis-3-(3-Carboxyethenyl)-3,5-cyclohexadiene-1,2-diol. trans-Cinnamate + Oxygen + NADH + H+ <=> cis-3-(3-Carboxyethenyl)-3,5-cyclohexadiene-1,2-diol + NAD+ (R06783, EC 1.14.12.19). Catalysed by 3-phenylpropionate/trans-cinnamate dioxygenase ferredoxin reductase component: PVE73_20330; 3-phenylpropionate/trans-cinnamate dioxygenase ferredoxin component: PVE73_20325.
- trans-3-Hydroxycinnamate <=> trans-2,3-Dihydroxycinnamate. trans-3-Hydroxycinnamate + Oxygen + NADH + H+ <=> trans-2,3-Dihydroxycinnamate + H2O + NAD+ (R06787, EC 1.14.13.127). Catalysed by 3-(3-hydroxy-phenyl)propionate hydroxylase: PVE73_23150.
- 2-(1,2-Epoxy-1,2-dihydrophenyl)acetyl-CoA <=> 2-Oxepin-2(3H)-ylideneacetyl-CoA (R09837, EC 5.3.3.18). Catalysed by 2-(1,2-epoxy-1,2-dihydrophenyl)acetyl-CoA isomerase: PVE73_27655.
- 3-Oxo-5,6-dehydrosuberyl-CoA <=> 5-Carboxy-2-pentenoyl-CoA. 3-Oxo-5,6-dehydrosuberyl-CoA + CoA <=> 5-Carboxy-2-pentenoyl-CoA + Acetyl-CoA (R09839, EC 2.3.1.223). Catalysed by 2-(1,2-epoxy-1,2-dihydrophenyl)acetyl-CoA isomerase: PVE73_27655.
- 5-Carboxy-2-pentenoyl-CoA <=> (3S)-3-Hydroxyadipyl-CoA. 5-Carboxy-2-pentenoyl-CoA + H2O <=> (3S)-3-Hydroxyadipyl-CoA (R06942, EC 4.2.1.17). Catalysed by enoyl-CoA hydratase: PVE73_25860; 3-hydroxyacyl-CoA dehydrogenase / enoyl-CoA hydratase / 3-hydroxybutyryl-CoA epimerase: PVE73_10995, PVE73_24100.
- (3S)-3-Hydroxyadipyl-CoA <=> 3-Oxoadipyl-CoA. (3S)-3-Hydroxyadipyl-CoA + NAD+ <=> 3-Oxoadipyl-CoA + NADH + H+ (R06941, EC 1.1.1.157, 1.1.1.35). Catalysed by 3-hydroxybutyryl-CoA dehydrogenase: PVE73_03810, PVE73_27615; 3-hydroxyacyl-CoA dehydrogenase / enoyl-CoA hydratase / 3-hydroxybutyryl-CoA epimerase: PVE73_10995, PVE73_24100.
- Coproporphyrin III <=> Fe-coproporphyrin III. Fe-coproporphyrin III + 2 H+ <=> Coproporphyrin III + Fe2+ (R11329, EC 4.99.1.9). Catalysed by protoporphyrin/coproporphyrin ferrochelatase: hemH.
- L-Galactose <=> L-Galactono-1,4-lactone. L-Galactose + NAD+ <=> L-Galactono-1,4-lactone + NADH + H+ (R07675, EC 1.1.1.122). Catalysed by D-threo-aldose 1-dehydrogenase: PVE73_00495.
- Oxaloacetate <=> L-Aspartate. L-Aspartate + 2-Oxoglutarate <=> Oxaloacetate + L-Glutamate (R00355, EC 2.6.1.1). Catalysed by aspartate aminotransferase: PVE73_09815.
- Glycine <=> 5-Aminolevulinate. Succinyl-CoA + Glycine <=> 5-Aminolevulinate + CoA + CO2 (R00830, EC 2.3.1.37). Catalysed by 5-aminolevulinate synthase: hemA (PVE73_23305).
- N-Acetyl-L-citrulline <=> L-Citrulline. N-Acetyl-L-citrulline + H2O <=> Acetate + L-Citrulline (R09107, EC 3.5.1.16). Catalysed by acetylornithine deacetylase: PVE73_01530, argE, PVE73_18350.
- Anthraniloyl-CoA <=> 2-Methylquinolin-4-ol. Anthraniloyl-CoA + 2 Malonyl-CoA <=> 2-Methylquinolin-4-ol + 3 CO2 + 3 CoA (R12049, EC 2.3.1.-). Catalysed by acyl carrier protein: PVE73_16110.
